Path2Models BMID000000140407: Butanoate metabolism
Organism: Streptococcus pyogenes serotype M12 (strain MGAS9429)
17 reactions and 32 genes.
The model assigns no subsystems; reactions are grouped by the KEGG pathway of their KEGG reaction, so a group may be only a fragment of its pathway. Arrows are two-way because the pipeline did not curate directions.

- H(+) + CoA + (3S)-3-hydroxy-3-methylglutaryl-CoA(5-) ⇌ acetoacetyl-CoA(4-) + H2O + acetyl-CoA(4-) in the intracellular. acetyl-CoA:acetoacetyl-CoA C-acetyltransferase (thioester-hydrolysing, carboxymethyl-forming) (EC 2.3.3.10, 4.1.3.5), encoded by MGAS9429_Spy0743.
- CoA + acetoacetyl-CoA(4-) ⇌ 2 acetyl-CoA(4-) in the intracellular. Acetyl-CoA:acetyl-CoA C-acetyltransferase (EC 2.3.1.16, 2.3.1.9), encoded by MGAS9429_Spy0121 or MGAS9429_Spy0431 or MGAS9429_Spy1339.
- CoA + pyruvate ⇌ acetyl-CoA(4-) + formate in the intracellular. Acetyl-CoA:formate C-acetyltransferase (EC 1.97.1.4, 2.3.1.54), encoded by MGAS9429_Spy1574 or MGAS9429_Spy1752 or MGAS9429_Spy1753 or MGAS9429_Spy0865 or MGAS9429_Spy0866 or MGAS9429_Spy0867 or MGAS9429_Spy0869 or MetaCyc_GHLY_1646_MONOMER or MetaCyc_GHLY_1832_MONOMER or MetaCyc_GHLY_1833_MONOMER.
- acetyl-CoA(4-) + butyrate ⇌ butanoyl-CoA + acetate in the intracellular. Butanoyl-CoA:acetate CoA-transferase (EC 2.8.3.8), encoded by MGAS9429_Spy0122 or MGAS9429_Spy0123 or MGAS9429_Spy1340 or MGAS9429_Spy1341 or MetaCyc_GHLY_172_MONOMER or MetaCyc_GHLY_173_MONOMER or MetaCyc_GHLY_1411_MONOMER or MetaCyc_GHLY_1412_MONOMER.
- H(+) + NADH(2-) + butanoyl-CoA ⇌ butanal + CoA + NAD(+) in the intracellular. butanal:NAD+ oxidoreductase (CoA-acylating) (EC 1.2.1.10, 1.2.1.57), encoded by MGAS9429_Spy0040.
- H(+) + NADH(2-) + butanal ⇌ butan-1-ol + NAD(+) in the intracellular. R03544 (EC 1.1.1.-), encoded by MGAS9429_Spy1671.
- H(+) + butanal + NADPH ⇌ butan-1-ol + NADP(+) in the intracellular. R03545 (EC 1.1.1.-), encoded by MGAS9429_Spy1671 or MetaCyc_GHLY_74_MONOMER.
- 2 H(+) + succinate(2-) + NADPH ⇌ 4-oxobutanoate + H2O + NADP(+) in the intracellular. Succinate-semialdehyde:NADP+ oxidoreductase (EC 1.2.1.16, 1.2.1.79), encoded by MGAS9429_Spy0904 or MetaCyc_GHLY_964_MONOMER.
- H(+) + butanoyl-CoA + NADPH ⇌ butanal + CoA + NADP(+) in the intracellular. butanal:NADP+ oxidoreductase (CoA-acylating) (EC 1.2.1.10, 1.2.1.57), encoded by MetaCyc_GHLY_74_MONOMER.
- 2 H(+) + NADH(2-) + succinate(2-) ⇌ 4-oxobutanoate + H2O + NAD(+) in the intracellular. Succinate-semialdehyde:NAD+ oxidoreductase (EC 1.2.1.16, 1.2.1.24), encoded by MGAS9429_Spy0904.
- (R)-3-hydroxybutanoate + NAD(+) ⇌ H(+) + NADH(2-) + acetoacetate in the intracellular. (R)-3-Hydroxybutanoate:NAD+ oxidoreductase (EC 1.1.1.30), encoded by MGAS9429_Spy1342 or MetaCyc_GHLY_1413_MONOMER.
- H(+) + NADH(2-) + (R)-acetoin ⇌ (R,R)-butane-2,3-diol + NAD(+) in the intracellular. (R,R)-Butane-2,3-diol:NAD+ oxidoreductase (EC 1.1.1.4), encoded by MGAS9429_Spy0525 or MetaCyc_GHLY_581_MONOMER.
- H(+) + NADH(2-) + butane-2,3-dione ⇌ (R)-acetoin + NAD(+) in the intracellular. (R)-Acetoin:NAD+ oxidoreductase (EC 1.1.1.303, 1.1.1.4, 1.1.1.5), encoded by MGAS9429_Spy0525.
- diphosphate(3-) + AMP + butanoyl-CoA ⇌ CoA + ATP + butyrate in the intracellular. Butanoate:CoA ligase (AMP-forming) (EC 6.2.1.2, 6.2.1.30), encoded by MGAS9429_Spy0122 or MGAS9429_Spy0123 or MGAS9429_Spy1340 or MGAS9429_Spy1341.
- H(+) + CO(2) + reduced ferredoxin + acetyl-CoA(4-) ⇌ CoA + oxidized ferredoxin + pyruvate in the intracellular. pyruvate:ferredoxin 2-oxidoreductase (CoA-acetylating) (EC 1.2.7.-, 1.2.7.1), encoded by MGAS9429_Spy0865 or MGAS9429_Spy0866 or MGAS9429_Spy0867 or MGAS9429_Spy0869 or MGAS9429_Spy1574 or MGAS9429_Spy1752 or MGAS9429_Spy1753.
- H2O + crotonoyl-CoA(4-) ⇌ (R)-3-hydroxybutanoyl-CoA(4-) in the intracellular. (3R)-3-Hydroxybutanoyl-CoA hydro-lyase (EC 1.1.1.36, 4.2.1.55), encoded by MetaCyc_GHLY_1570_MONOMER.
- H2O + crotonoyl-CoA(4-) ⇌ (S)-3-hydroxybutanoyl-CoA(4-) in the intracellular. (S)-3-Hydroxybutanoyl-CoA hydro-lyase (EC 4.2.1.-, 4.2.1.116, 4.2.1.17, 4.2.1.55), no gene assigned.